Alanine, aspartate and glutamate metabolism in Helicobacter pylori (strain J99 / ATCC 700824)
Subsystem of Path2Models BMID000000141479, a genome-scale metabolic model of Helicobacter pylori (strain J99 / ATCC 700824). It holds 24 reactions and 27 genes.
The model assigns no subsystems; reactions are grouped by the KEGG pathway of their KEGG reaction, so a group may be only a fragment of its pathway. Arrows are two-way because the pipeline did not curate directions.

1. N6-(1,2-dicarboxyethyl)AMP AMP-lyase (fumarate-forming) (MNXR514_i), EC 4.3.2.2
   AMP + fumarate(2-) <=> N(6)-(1,2-dicarboxylatoethyl)-AMP(4-)  (intracellular)
   Genes: jhp1039 or MetaCyc_GJB9_1066_MONOMER

2. IMP:L-aspartate ligase (GDP-forming) (MNXR54990_i), EC 6.3.4.4
   H(+) + IMP(2-) + L-aspartate(1-) + GTP <=> 2 H(+) + GDP(2-) + N(6)-(1,2-dicarboxylatoethyl)-AMP(4-) + phosphate  (intracellular)
   Genes: jhp0239 or MetaCyc_GJB9_248_MONOMER

3. hydrogen-carbonate:L-glutamine amido-ligase (ADP-forming, carbamate-phosphorylating) (MNXR33037_i), EC 6.3.5.5
   H2O + 2 ATP + L-glutamine zwitterion + bicarbonate <=> 2 H(+) + carbamoyl phosphate(2-) + 2 ADP + L-glutamate + phosphate  (intracellular)
   Genes: jhp0853 or jhp1158 or MetaCyc_GJB9_868_MONOMER or MetaCyc_GJB9_1194_MONOMER

4. carbamoyl-phosphate:L-aspartate carbamoyltransferase (MNXR856_i), EC 2.1.3.2
   H(+) + N-carbamoyl-L-aspartate(2-) + phosphate <=> carbamoyl phosphate(2-) + L-aspartate(1-)  (intracellular)
   Genes: jhp0341 or MetaCyc_GJB9_351_MONOMER

5. L-Asparagine amidohydrolase (MNXR842_i), EC 3.5.1.1, 3.5.1.38, 3.5.5.4
   NH4(+) + L-aspartate(1-) <=> L-asparagine zwitterion + H2O  (intracellular)
   Genes: jhp0661 or MetaCyc_GJB9_672_MONOMER

6. L-aspartate:ammonia ligase (AMP-forming) (MNXR844_i), EC 6.3.1.1, 6.3.5.4
   H(+) + diphosphate(3-) + AMP + L-asparagine zwitterion <=> NH4(+) + ATP + L-aspartate(1-)  (intracellular)
   Genes: jhp0661

7. L-Aspartate:2-oxoglutarate aminotransferase (MNXR32641_i), EC 2.6.1.1
   oxaloacetate + L-glutamate <=> 2-oxoglutarate + L-aspartate(1-)  (intracellular)
   Genes: jhp0615 or MetaCyc_GJB9_626_MONOMER

8. L-Glutamate:NADP+ oxidoreductase (deaminating) (MNXR33333_i), EC 1.4.1.13, 1.4.1.2, 1.4.1.3, 1.4.1.4
   H2O + NADP(+) + L-glutamate <=> H(+) + NH4(+) + 2-oxoglutarate + NADPH  (intracellular)
   Genes: jhp1001 or jhp0615 or MetaCyc_GJB9_1026_MONOMER

9. L-glutamate:NAD+ oxidoreductase (deaminating) (MNXR32818_i), EC 1.4.1.2, 1.4.1.3, 1.4.1.4
   H2O + NAD(+) + L-glutamate <=> H(+) + NADH(2-) + NH4(+) + 2-oxoglutarate  (intracellular)
   Genes: jhp1001 or jhp0615

10. L-glutamate:NAD+ oxidoreductase (transaminating) (MNXR31608_i), EC 1.4.1.14
   H(+) + NADH(2-) + 2-oxoglutarate + L-glutamine zwitterion <=> NAD(+) + 2 L-glutamate  (intracellular)
   Genes: jhp0615 or jhp1001

11. L-Glutamate:ammonia ligase (ADP-forming) (MNXR32767_i), EC 6.3.1.2
   H(+) + L-glutamine zwitterion + ADP + phosphate <=> NH4(+) + ATP + L-glutamate  (intracellular)
   Genes: jhp0461 or MetaCyc_GJB9_473_MONOMER

12. (S)-1-pyrroline-5-carboxylate:NAD+ oxidoreductase (MNXR32068_i), EC 1.5.1.-, 1.5.1.12
   2 H2O + (S)-1-pyrroline-5-carboxylate + NAD(+) <=> H(+) + NADH(2-) + L-glutamate  (intracellular)
   Genes: jhp0048

13. (S)-1-pyrroline-5-carboxylate:NADP+ oxidoreductase (MNXR32829_i), EC 1.5.1.12
   2 H2O + (S)-1-pyrroline-5-carboxylate + NADP(+) <=> H(+) + NADPH + L-glutamate  (intracellular)
   Genes: jhp0048 or MetaCyc_GJB9_53_MONOMER

14. L-glutamine:D-fructose-6-phosphate isomerase (deaminating) (MNXR37162_i), EC 2.6.1.16
   L-glutamine zwitterion + beta-D-fructofuranose 6-phosphate(2-) <=> 2-ammonio-2-deoxy-D-glucopyranose 6-phosphate(1-) + L-glutamate  (intracellular)
   Genes: jhp1420 or jhp1180 or MetaCyc_GJB9_1460_MONOMER

15. L-Glutamine amidohydrolase (MNXR32746_i), EC 1.4.1.13, 1.4.7.1, 3.5.1.2, 3.5.1.38, 4.3.3.6, 6.3.5.4, 6.3.5.5
   H2O + L-glutamine zwitterion <=> NH4(+) + L-glutamate  (intracellular)
   Genes: jhp0461 or MetaCyc_GJB9_868_MONOMER or MetaCyc_GJB9_1194_MONOMER

16. L-aspartate:L-glutamine amido-ligase (AMP-forming) (MNXR33036_i), EC 6.3.5.4
   H2O + ATP + L-glutamine zwitterion + L-aspartate(1-) <=> H(+) + diphosphate(3-) + AMP + L-asparagine zwitterion + L-glutamate  (intracellular)
   Genes: jhp0661

17. L-Glutamate:NADP+ oxidoreductase (transaminating) (MNXR31609_i), EC 1.4.1.13
   H(+) + 2-oxoglutarate + L-glutamine zwitterion + NADPH <=> NADP(+) + 2 L-glutamate  (intracellular)
   Genes: jhp0615 or jhp1001

18. L-Alanine:2-oxoglutarate aminotransferase (MNXR32635_i), EC 2.6.1.2
   pyruvate + L-glutamate <=> 2-oxoglutarate + L-alanine zwitterion  (intracellular)
   Genes: jhp1428 or jhp0615

19. L-Alanine:NAD+ oxidoreductase (deaminating) (MNXR621_i), EC 1.4.1.1
   H2O + L-alanine zwitterion + NAD(+) <=> H(+) + NADH(2-) + NH4(+) + pyruvate  (intracellular)
   Genes: jhp1428 or MetaCyc_GJB9_1468_MONOMER

20. L-Aspartate ammonia-lyase (MNXR869_i), EC 3.5.1.38, 4.3.1.1
   NH4(+) + fumarate(2-) <=> L-aspartate(1-)  (intracellular)
   Genes: jhp0594 or MetaCyc_GJB9_605_MONOMER

21. L-alanine:oxaloacetate aminotransferase (MNXR14595_i), EC 2.6.1.12
   pyruvate + L-aspartate(1-) <=> L-alanine zwitterion + oxaloacetate  (intracellular)
   Genes: jhp1428

22. L-Alanine:glyoxylate aminotransferase (MNXR574_i), EC 2.6.1.44
   pyruvate + glycine <=> L-alanine zwitterion + glyoxylate  (intracellular)
   Genes: jhp1428

23. L-Citrulline:L-aspartate ligase (AMP-forming) (MNXR783_i), EC 6.3.4.5
   H(+) + diphosphate(3-) + AMP + (N(omega)-L-arginino)succinate(1-) <=> L-citrulline zwitterion + ATP + L-aspartate(1-)  (intracellular)

24. 2-(Nomega-L-arginino)succinate arginine-lyase (fumarate-forming) (MNXR782_i), EC 4.3.2.1
   L-argininium(1+) + fumarate(2-) <=> (N(omega)-L-arginino)succinate(1-)  (intracellular)